A KEGG organism pathway
Organism: Brucella melitensis ATCC 23457 (Prokaryotes > Bacteria > Alphaproteobacteria > Brucella)
The steps and any description are KEGG's general ones. This genome's genes are matched to them by orthology.

Genes:
  mfd (BMEA_B0553): transcription-repair coupling factor [K03723; EC 5.6.2.4]
  uvrA (BMEA_A1150): excinuclease ABC, A subunit [K03701]
  uvrB (BMEA_A1563): excinuclease ABC, B subunit [K03702]
  uvrC (BMEA_A0735): excinuclease ABC, C subunit [K03703]
  BMEA_A1461: ATP-dependent DNA helicase pcrA [K03657; EC 5.6.2.4]
  polA (BMEA_A0130): DNA polymerase I [K02335; EC 2.7.7.7]
  ligA (BMEA_A1468): DNA ligase, NAD-dependent [K01972; EC 6.5.1.2]

This pathway is Nucleotide excision repair - Brucella melitensis ATCC 23457.
KEGG pathway bmi03420
Class: Genetic Information Processing > Replication and repair
